One subsystem of 709_or_mb1_mdr_rdr_dp_mb2_lib_bz_fix (JorgeAEP/JorgeEspejel_MasterThesis), a genome-scale metabolic model of an organism or community that the file does not name: 12 reactions and 7 genes.
The model file names no subsystems; reactions are grouped by the subsystem or pathway that their identifiers have in BiGG, VMH, KEGG or MetaCyc, so a group may be only a fragment of its pathway.

reaction | equation | compartment | EC | gene rule | PMID
3  nucleotidase  3  AMP | 3 AMP + H2O ⇌ Adenosine + Phosphate | cytosol | 3.1.3.6 | BFONLB_01602 | -
3  nucleotidase  3  UMP | 3 UMP + H2O ⇌ Phosphate + Uridine | cytosol | 3.1.3.6 | BFONLB_01602 or BFONLB_02100 | -
3  nucleotidase  3  cMP | 3 CMP + H2O ⇌ Cytidine + Phosphate | cytosol | 3.1.3.6 | BFONLB_01602 or BFONLB_02100 | -
3  nucleotidase  guanosine 3  phosphate | Guanosine 3 phosphate + H2O ⇌ Guanosine + Phosphate | cytosol | 3.1.3.6 | BFONLB_01602 or BFONLB_02100 | -
Deoxycytidine kinase | ATP + Deoxycytidine → ADP + DCMP + H+ | cytosol | 2.7.1.145, 2.7.1.213, 2.7.1.74 | BFONLB_02858 or BFONLB_05900 | -
Deoxyinosine kinase | ATP + Deoxyinosine → ADP + DIMP C10H12N4O7P + H+ | cytosol | - | BFONLB_00075 or BFONLB_05899 | -
NAD kinase  GTP | GTP + NAD+ → GDP + H+ + NADP+ | cytosol | 2.7.1.23 | BFONLB_04656 | -
NAD kinase  dATP | DATP + NAD+ → DADP + H+ + NADP+ | cytosol | 2.7.1.23 | BFONLB_04656 | -
NAD kinase  dGTP | DGTP + NAD+ → DGDP + H+ + NADP+ | cytosol | 2.7.1.23 | BFONLB_04656 | -
NAD kinase  dCTP | DCTP + NAD+ → DCDP + H+ + NADP+ | cytosol | 2.7.1.23 | BFONLB_04656 | -
NAD kinase  dTTP | DTTP + NAD+ → DTDP + H+ + NADP+ | cytosol | 2.7.1.23 | BFONLB_04656 | -
Uricase | 2 H2O + O2 + Urate → Allantoin + CO2 + Hydrogen peroxide | cytosol | 1.7.3.3 | - | -

Subsystem: Nucleotides and nucleic acids